One subsystem of Burkholderia.gladioli_13_model (LanCong07/maize), a genome-scale metabolic model of Burkholderia gladioli: 4 reactions and 2 genes.
The model file names no subsystems; reactions are grouped by the subsystem or pathway that their identifiers have in BiGG, VMH, KEGG or MetaCyc, so a group may be only a fragment of its pathway.

1. Carbamoyl-phosphate synthase (glutamine-hydrolysing), EC 6.3.5.5
   2 ATP + L-Glutamine + H2O + Bicarbonate -> 2 ADP + Carbamoyl phosphate + L-Glutamate + 2 H+ + Phosphate  (cytosol)
   Genes: bin2_fa_62
   Rhea 18633, 18634; KEGG R00575; MetaNetX MNXR96485

2. Proline dehydrogenase, EC 1.5.-.-, 1.5.99.8
   FAD + L-Proline -> 1-Pyrroline-5-carboxylate + FADH2 + H+  (cytosol)
   Genes: bin2_fa_66
   Rhea 26124, 26125; KEGG R10507; MetaNetX MNXR103187

3. 1-pyrroline-5-carboxylate dehydrogenase, EC 1.2.1.88, 1.5.1.12
   1-Pyrroline-5-carboxylate + 2 H2O + NAD+ -> L-Glutamate + H+ + NADH  (cytosol)
   Genes: bin2_fa_66
   Rhea 16417, 16418; KEGG R00707; MetaNetX MNXR102301

4. Proline dehydrogenase (q8)
   L-Proline + Ubiquinone-8 -> 1-Pyrroline-5-carboxylate + H+ + Ubiquinol-8  (cytosol)
   Genes: bin2_fa_66

Genes: bin2_fa_62, bin2_fa_66

Subsystem: Arginine and proline metabolism